Leaf187 (apachecolab/GEM-Generation-Pipeline): G (part 3 of 4)
Organism: an organism or community that the file does not name
654 reactions and 337 genes.

322. Phosphatidylethanolamine transport via ABC system (n-C16:1, periplasm)
   ATP [cytosol] + H_2O [cytosol] + Phosphatidylethanolamine (dihexadec-9enoyl, n-C16:1) [cytosol] => ADP [cytosol] + H+ [cytosol] + Phosphatidylethanolamine (dihexadec-9enoyl, n-C16:1) [periplasm] + Phosphate [cytosol]
   Genes: WP_023467742.1 or WP_055966722.1
   MetaNetX MNXR102445

323. Phospholipase A1 (phosphatidylethanolamine, n-C16:1) (periplasm)
   H_2O + Phosphatidylethanolamine (dihexadec-9enoyl, n-C16:1) => 2-Acyl-sn-glycero-3-phosphoethanolamine (n-C16:1) + H+ + Hexadecenoate (n-C16:1)  (periplasm)
   MetaNetX MNXR102978

324. 2-Acyl-sn-glycero-3-phosphoethanolamine (n-C16:1) transporter via facilitated diffusion (periplasm)
   2-Acyl-sn-glycero-3-phosphoethanolamine (n-C16:1) [periplasm] => 2-Acyl-sn-glycero-3-phosphoethanolamine (n-C16:1) [cytosol]
   MetaNetX MNXR94754

325. Phosphatidylglycerol transport via ABC system (n-C14:0, periplasm)
   ATP [cytosol] + H_2O [cytosol] + Phosphatidylglycerol (ditetradecanoyl, n-C14:0) [cytosol] => ADP [cytosol] + H+ [cytosol] + Phosphatidylglycerol (ditetradecanoyl, n-C14:0) [periplasm] + Phosphate [cytosol]
   Genes: WP_023467742.1 or WP_055966722.1
   MetaNetX MNXR102517

326. Cardiolipin synthase (periplasmic, n-C14:0)
   2 Phosphatidylglycerol (ditetradecanoyl, n-C14:0) <=> Cardiolipin (tetratetradecanoyl, n-C14:0) + Glycerol  (periplasm)
   MetaNetX MNXR96782

327. Cardiolipin hydrolase (periplasm, n-C14:0)
   Cardiolipin (tetratetradecanoyl, n-C14:0) + H_2O => H+ + 1,2-ditetradecanoyl-sn-glycerol 3-phosphate + Phosphatidylglycerol (ditetradecanoyl, n-C14:0)  (periplasm)
   MetaNetX MNXR96775

328. Phospholipase A1 (phosphatidylglycerol, n-C14:0) (periplasm)
   H_2O + Phosphatidylglycerol (ditetradecanoyl, n-C14:0) => 2-Acyl-sn-glycero-3-phosphoglycerol (n-C14:0) + H+ + Tetradecanoate (n-C14:0)  (periplasm)
   MetaNetX MNXR102982

329. 2-Acyl-sn-glycero-3-phosphoglycerol (n-C14:0) transporter via facilitated diffusion (periplasm)
   2-Acyl-sn-glycero-3-phosphoglycerol (n-C14:0) [periplasm] => 2-Acyl-sn-glycero-3-phosphoglycerol (n-C14:0) [cytosol]
   MetaNetX MNXR94765

330. 2-acyl-glycerophospho-glycerol acyltransferase (n-C14:0)
   2-Acyl-sn-glycero-3-phosphoglycerol (n-C14:0) + ATP + Tetradecanoate (n-C14:0) => AMP + Phosphatidylglycerol (ditetradecanoyl, n-C14:0) + Diphosphate  (cytosol)
   MetaNetX MNXR94772

331. Cardiolipin synthase (periplasmic, n-C16:0)
   2 Phosphatidylglycerol (dihexadecanoyl, n-C16:0) <=> Cardiolipin (tetrahexadecanoyl, n-C16:0) + Glycerol  (periplasm)
   MetaNetX MNXR153211

332. Cardiolipin hydrolase (periplasm, n-C16:0)
   Cardiolipin (tetrahexadecanoyl, n-C16:0) + H_2O => H+ + 1,2-dihexadecanoyl-sn-glycerol 3-phosphate + Phosphatidylglycerol (dihexadecanoyl, n-C16:0)  (periplasm)
   MetaNetX MNXR153209

333. Phospholipase A1 (phosphatidylglycerol, n-C16:0) (periplasm)
   H_2O + Phosphatidylglycerol (dihexadecanoyl, n-C16:0) => 2-Acyl-sn-glycero-3-phosphoglycerol (n-C16:0) + H+ + Hexadecanoate (n-C16:0)  (periplasm)
   MetaNetX MNXR102984

334. 2-Acyl-sn-glycero-3-phosphoglycerol (n-C16:0) transporter via facilitated diffusion (periplasm)
   2-Acyl-sn-glycero-3-phosphoglycerol (n-C16:0) [periplasm] => 2-Acyl-sn-glycero-3-phosphoglycerol (n-C16:0) [cytosol]
   MetaNetX MNXR94767

335. 2-acyl-glycerophospho-glycerol acyltransferase (n-C16:0)
   2-Acyl-sn-glycero-3-phosphoglycerol (n-C16:0) + ATP + Hexadecanoate (n-C16:0) => AMP + Phosphatidylglycerol (dihexadecanoyl, n-C16:0) + Diphosphate  (cytosol)
   MetaNetX MNXR94774

336. Phosphatidylglycerol transport via ABC system (n-C16:0, periplasm)
   ATP [cytosol] + H_2O [cytosol] + Phosphatidylglycerol (dihexadecanoyl, n-C16:0) [cytosol] => ADP [cytosol] + H+ [cytosol] + Phosphatidylglycerol (dihexadecanoyl, n-C16:0) [periplasm] + Phosphate [cytosol]
   Genes: WP_023467742.1 or WP_055966722.1
   MetaNetX MNXR145954

337. Cardiolipin synthase (periplasmic, n-C18:0)
   2 Phosphatidylglycerol (dioctadecanoyl, n-C18:0) <=> Cardiolipin (tetraoctadecanoyl, n-C18:0) + Glycerol  (periplasm)
   MetaNetX MNXR96787

338. Cardiolipin hydrolase (periplasm, n-C18:0)
   Cardiolipin (tetraoctadecanoyl, n-C18:0) + H_2O => H+ + 1,2-dioctadecanoyl-sn-glycerol 3-phosphate + Phosphatidylglycerol (dioctadecanoyl, n-C18:0)  (periplasm)
   MetaNetX MNXR96779

339. Phospholipase A1 (phosphatidylglycerol, n-C18:0) (periplasm)
   H_2O + Phosphatidylglycerol (dioctadecanoyl, n-C18:0) => 2-Acyl-sn-glycero-3-phosphoglycerol (n-C18:0) + H+ + Octadecanoate (n-C18:0)  (periplasm)
   MetaNetX MNXR102986

340. 2-Acyl-sn-glycero-3-phosphoglycerol (n-C18:0) transporter via facilitated diffusion (periplasm)
   2-Acyl-sn-glycero-3-phosphoglycerol (n-C18:0) [periplasm] => 2-Acyl-sn-glycero-3-phosphoglycerol (n-C18:0) [cytosol]
   MetaNetX MNXR94769

341. 2-acyl-glycerophospho-glycerol acyltransferase (n-C18:0)
   2-Acyl-sn-glycero-3-phosphoglycerol (n-C18:0) + ATP + Octadecanoate (n-C18:0) => AMP + Phosphatidylglycerol (dioctadecanoyl, n-C18:0) + Diphosphate  (cytosol)
   MetaNetX MNXR94776

342. Phosphatidylglycerol transport via ABC system (n-C18:0, periplasm)
   ATP [cytosol] + H_2O [cytosol] + Phosphatidylglycerol (dioctadecanoyl, n-C18:0) [cytosol] => ADP [cytosol] + H+ [cytosol] + Phosphatidylglycerol (dioctadecanoyl, n-C18:0) [periplasm] + Phosphate [cytosol]
   Genes: WP_023467742.1 or WP_055966722.1
   MetaNetX MNXR145958

343. Fatty-acid-CoA ligase (octadecanoate transport via vectoral Co-A coupling)
   ATP [cytosol] + Coenzyme A [cytosol] + H+ [periplasm] + Octadecanoate (n-C18:0) [periplasm] => AMP [cytosol] + H+ [cytosol] + Diphosphate [cytosol] + Stearoyl-CoA (n-C18:0CoA) [cytosol]
   Rhea 51720, 51721; MetaNetX MNXR191018

344. Cardiolipin synthase (periplasmic, n-C18:1)
   2 Phosphatidylglycerol (dioctadec-11-enoyl, n-C18:1) <=> Cardiolipin (tetraoctadec-11-enoyl, n-C18:1) + Glycerol  (periplasm)
   MetaNetX MNXR96788

345. Cardiolipin hydrolase (periplasm, n-C18:1)
   Cardiolipin (tetraoctadec-11-enoyl, n-C18:1) + H_2O => H+ + 1,2-dioctadec-11-enoyl-sn-glycerol 3-phosphate + Phosphatidylglycerol (dioctadec-11-enoyl, n-C18:1)  (periplasm)
   MetaNetX MNXR96780

346. Phospholipase A1 (phosphatidylglycerol, n-C18:1) (periplasm)
   H_2O + Phosphatidylglycerol (dioctadec-11-enoyl, n-C18:1) => 2-Acyl-sn-glycero-3-phosphoglycerol (n-C18:1) + H+ + Octadecenoate (n-C18:1)  (periplasm)
   MetaNetX MNXR102987

347. 2-Acyl-sn-glycero-3-phosphoglycerol (n-C18:1) transporter via facilitated diffusion (periplasm)
   2-Acyl-sn-glycero-3-phosphoglycerol (n-C18:1) [periplasm] => 2-Acyl-sn-glycero-3-phosphoglycerol (n-C18:1) [cytosol]
   MetaNetX MNXR94770

348. 2-acyl-glycerophospho-glycerol acyltransferase (n-C18:1)
   2-Acyl-sn-glycero-3-phosphoglycerol (n-C18:1) + ATP + Octadecenoate (n-C18:1) => AMP + Phosphatidylglycerol (dioctadec-11-enoyl, n-C18:1) + Diphosphate  (cytosol)
   MetaNetX MNXR94777

349. Phosphatidylglycerol transport via ABC system (n-C18:1, periplasm)
   ATP [cytosol] + H_2O [cytosol] + Phosphatidylglycerol (dioctadec-11-enoyl, n-C18:1) [cytosol] => ADP [cytosol] + H+ [cytosol] + Phosphatidylglycerol (dioctadec-11-enoyl, n-C18:1) [periplasm] + Phosphate [cytosol]
   Genes: WP_023467742.1 or WP_055966722.1
   MetaNetX MNXR102524

350. Octadecenoate transport via proton symport
   H+ [periplasm] + Octadecenoate (n-C18:1) [periplasm] => H+ [cytosol] + Octadecenoate (n-C18:1) [cytosol]
   MetaNetX MNXR102143

351. Octadecenoate  n C181  transport in via uniport
   Octadecenoate (n-C18:1) [extracellular space] <=> Octadecenoate (n-C18:1) [cytosol]
   Rhea 33655, 33656; MetaNetX MNXR192006

352. Phosphatidylglycerophosphate transport via ABC system (n-C12:0, periplasm)
   ATP [cytosol] + H_2O [cytosol] + Phosphatidylglycerophosphate (didodecanoyl, n-C12:0) [cytosol] => ADP [cytosol] + H+ [cytosol] + Phosphatidylglycerophosphate (didodecanoyl, n-C12:0) [periplasm] + Phosphate [cytosol]
   Genes: WP_023467742.1 or WP_055966722.1
   MetaNetX MNXR102550

353. Phosphatidylglycerophosphate transport via ABC system (n-C14:0, periplasm)
   ATP [cytosol] + H_2O [cytosol] + Phosphatidylglycerophosphate (ditetradecanoyl, n-C14:0) [cytosol] => ADP [cytosol] + H+ [cytosol] + Phosphatidylglycerophosphate (ditetradecanoyl, n-C14:0) [periplasm] + Phosphate [cytosol]
   Genes: WP_023467742.1 or WP_055966722.1
   MetaNetX MNXR102551

354. Phosphatidylglycerol phosphate phosphatase (periplasm, n-C14:0)
   H_2O + Phosphatidylglycerophosphate (ditetradecanoyl, n-C14:0) => Phosphatidylglycerol (ditetradecanoyl, n-C14:0) + Phosphate  (periplasm)
   MetaNetX MNXR102561

355. Phosphatidylglycerophosphate transport via ABC system (n-C14:1, periplasm)
   ATP [cytosol] + H_2O [cytosol] + Phosphatidylglycerophosphate (ditetradec-7-enoyl, n-C14:1) [cytosol] => ADP [cytosol] + H+ [cytosol] + Phosphatidylglycerophosphate (ditetradec-7-enoyl, n-C14:1) [periplasm] + Phosphate [cytosol]
   Genes: WP_023467742.1 or WP_055966722.1
   MetaNetX MNXR102552

356. Phosphatidylglycerol phosphate phosphatase (periplasm, n-C14:1)
   H_2O + Phosphatidylglycerophosphate (ditetradec-7-enoyl, n-C14:1) => Phosphatidylglycerol (ditetradec-7-enoyl, n-C14:1) + Phosphate  (periplasm)
   MetaNetX MNXR102562

357. Phosphatidylglycerophosphate transport via ABC system (n-C16:0, periplasm)
   ATP [cytosol] + H_2O [cytosol] + Phosphatidylglycerophosphate (dihexadecanoyl, n-C16:0) [cytosol] => ADP [cytosol] + H+ [cytosol] + Phosphatidylglycerophosphate (dihexadecanoyl, n-C16:0) [periplasm] + Phosphate [cytosol]
   Genes: WP_023467742.1 or WP_055966722.1
   MetaNetX MNXR145974

358. Phosphatidylglycerophosphate transport via ABC system (n-C16:1, periplasm)
   ATP [cytosol] + H_2O [cytosol] + Phosphatidylglycerophosphate (dihexadec-9-enoyl, n-C16:1) [cytosol] => ADP [cytosol] + H+ [cytosol] + Phosphatidylglycerophosphate (dihexadec-9-enoyl, n-C16:1) [periplasm] + Phosphate [cytosol]
   Genes: WP_023467742.1 or WP_055966722.1
   MetaNetX MNXR145976

359. Phosphatidylglycerophosphate transport via ABC system (n-C18:0, periplasm)
   ATP [cytosol] + H_2O [cytosol] + Phosphatidylglycerophosphate (dioctadecanoyl, n-C18:0) [cytosol] => ADP [cytosol] + H+ [cytosol] + Phosphatidylglycerophosphate (dioctadecanoyl, n-C18:0) [periplasm] + Phosphate [cytosol]
   Genes: WP_023467742.1 or WP_055966722.1
   MetaNetX MNXR145978

360. Phosphatidylglycerophosphate transport via ABC system (n-C18:1, periplasm)
   ATP [cytosol] + H_2O [cytosol] + Phosphatidylglycerophosphate (dioctadec-11-enoyl, n-C18:1) [cytosol] => ADP [cytosol] + H+ [cytosol] + Phosphatidylglycerophosphate (dioctadec-11-enoyl, n-C18:1) [periplasm] + Phosphate [cytosol]
   Genes: WP_023467742.1 or WP_055966722.1
   MetaNetX MNXR102558

361. PHEabc
   ATP [cytosol] + H_2O [cytosol] + L-Phenylalanine [extracellular space] => ADP [cytosol] + H+ [cytosol] + L-Phenylalanine [cytosol] + Phosphate [cytosol]
   Genes: WP_041255311.1 or WP_055967221.1
   MetaNetX MNXR123979

362. Phosphoribosyl-ATP pyrophosphatase
   H_2O + 1-(5-Phosphoribosyl)-ATP => H+ + Diphosphate + 1-(5-Phosphoribosyl)-AMP  (cytosol)
   MetaNetX MNXR146120

363. L-Prolinylglycine (Pro-Gly) transport via ABC system (periplasm)
   ATP [cytosol] + H_2O [cytosol] + L-Prolinylglycine [periplasm] => ADP [cytosol] + H+ [cytosol] + Phosphate [cytosol] + L-Prolinylglycine [cytosol]
   Genes: WP_055968194.1 or (WP_055967485.1 and WP_055968194.1)
   MetaNetX MNXR146130

364. Tripeptide Opp3 transport
   ATP [cytosol] + H_2O [cytosol] + Proline-histidine-glutamine tripeptide [extracellular space] => ADP [cytosol] + H+ [cytosol] + Phosphate [cytosol] + Proline-histidine-glutamine tripeptide [cytosol]
   Genes: WP_023468892.1 and WP_023468893.1 and WP_023468894.1 and WP_023468895.1 and WP_023468899.1
   MetaNetX MNXR162342

365. L-proline transport via ABC system (periplasm)
   ATP [cytosol] + H_2O [cytosol] + L-Proline [periplasm] => ADP [cytosol] + H+ [cytosol] + Phosphate [cytosol] + L-Proline [cytosol]
   Genes: WP_053452483.1 or WP_055968320.1
   Rhea 29815, 29816; MetaNetX MNXR103210

366. Phospho-threonine phosphatase
   H_2O + L-Threonine O-3-phosphate <=> Phosphate + L-Threonine  (cytosol)
   Genes: WP_035396748.1
   MetaNetX MNXR103332

367. Threonine phosphotransferase
   O-Phospho-L-serine + L-Threonine => L-Serine + L-Threonine O-3-phosphate  (cytosol)
   MetaNetX MNXR104600

368. Threonine aldolase, EC 4.1.2.48, 4.1.2.5
   L-Threonine => Acetaldehyde + Glycine  (cytosol)
   Genes: WP_055967874.1
   Rhea 19625, 19626; KEGG R00751; MetaNetX MNXR104833

369. D-ribose transport via ABC system (periplasm), EC 3.6.3.17
   ATP [cytosol] + H_2O [cytosol] + D-Ribose [periplasm] => ADP [cytosol] + H+ [cytosol] + Phosphate [cytosol] + D-Ribose [cytosol]
   Genes: WP_029342028.1 or WP_055970217.1 or (WP_029342028.1 and WP_055966910.1) or (WP_053452483.1 and WP_055966910.1) or (WP_055968888.1 and WP_055970217.1) or (WP_055970217.1 and WP_055970220.1) or (WP_055968888.1 and WP_055968897.1 and WP_055970217.1) or (WP_055968888.1 and WP_055970217.1 and WP_055970220.1)
   Rhea 29903, 29904; MetaNetX MNXR146302

370. L-rhamnose transport (ATP-dependent)
   ATP [cytosol] + H_2O [cytosol] + L-Rhamnose [extracellular space] => ADP [cytosol] + H+ [cytosol] + Phosphate [cytosol] + L-Rhamnose [cytosol]
   Genes: WP_023469741.1 and WP_055967485.1
   MetaNetX MNXR104040

371. L-Rhamnose transport (transport mechanism unknown - evidence from biolog data)
   L-Rhamnose [extracellular space] <=> L-Rhamnose [cytosol]
   MetaNetX MNXR146310

372. Ribulose-5-Phosphate Phosphatase
   H_2O + D-Ribulose 5-phosphate => Phosphate + D-Ribulose  (cytosol)
   MetaNetX MNXR162615

373. Tripeptide transport
   ATP [cytosol] + H_2O [cytosol] + Serine-glutamine-glycine tripeptide [extracellular space] => ADP [cytosol] + H+ [cytosol] + Phosphate [cytosol] + Serine-glutamine-glycine tripeptide [cytosol]
   Genes: WP_023469735.1 or (WP_023468892.1 and WP_023468893.1 and WP_023468894.1 and WP_023468895.1 and WP_023468899.1)
   MetaNetX MNXR162653

374. L-serine transport via ABC system
   ATP [cytosol] + H_2O [cytosol] + L-Serine [extracellular space] => ADP [cytosol] + H+ [cytosol] + Phosphate [cytosol] + L-Serine [cytosol]
   Genes: WP_041255311.1 or WP_055967221.1
   MetaNetX MNXR104351

375. L-serine transport via ABC system (periplasm)
   ATP [cytosol] + H_2O [cytosol] + L-Serine [periplasm] => ADP [cytosol] + H+ [cytosol] + Phosphate [cytosol] + L-Serine [cytosol]
   Genes: WP_053452483.1
   MetaNetX MNXR104351

376. Siderophore Mediated Iron Acquisition: Staphyloferrin A export
   ATP [cytosol] + H_2O [cytosol] + Staphyloferrin A [cytosol] => ADP [cytosol] + H+ [cytosol] + Phosphate [cytosol] + Staphyloferrin A [extracellular space]
   Genes: WP_055969397.1
   MetaNetX MNXR162683

377. Staphyloferrin A Mediated Iron Acquisition
   Iron (II) + Staphyloferrin A <=> Iron bound extracellular staphyloferrin A  (extracellular space)
   Genes: WP_055969397.1
   MetaNetX MNXR162682

378. Siderophore Mediated Iron Acquisition: Staphyloferrin B transport via ABC
   ATP [cytosol] + H_2O [cytosol] + Iron bound extracellular staphyloferrin A [extracellular space] => ADP [cytosol] + Iron (II) [cytosol] + H+ [cytosol] + Phosphate [cytosol] + Staphyloferrin A [cytosol]
   Genes: WP_055969397.1 and WP_156357214.1 and WP_235515948.1
   MetaNetX MNXR162685

379. STFRNAt
   Staphyloferrin A [cytosol] => Staphyloferrin A [extracellular space]
   Genes: WP_235515961.1
   MetaNetX MNXR157120

380. Siderophore Mediated Iron Acquisition: Staphyloferrin A transport via ABC
   ATP [cytosol] + H_2O [cytosol] + Iron bound extracellular staphyloferrin B [extracellular space] => ADP [cytosol] + Iron (II) [cytosol] + H+ [cytosol] + Phosphate [cytosol] + Staphyloferrin B [cytosol]
   Genes: WP_055969397.1
   MetaNetX MNXR162684

381. STFRNBt
   Staphyloferrin B [cytosol] => Staphyloferrin B [extracellular space]
   Genes: WP_023469489.1
   MetaNetX MNXR157121

382. Staphyloferrin B Mediated Iron Acquisition
   Iron (II) + Staphyloferrin B <=> Iron bound extracellular staphyloferrin B  (extracellular space)
   Genes: WP_055969397.1
   MetaNetX MNXR162686

383. Sulfite transport via ABC system (periplasm)
   ATP [cytosol] + H_2O [cytosol] + Sulfite [periplasm] => ADP [cytosol] + H+ [cytosol] + Phosphate [cytosol] + Sulfite [cytosol]
   Genes: WP_055967078.1
   MetaNetX MNXR104458

384. Sulfate transport via ABC system (periplasm), EC 3.6.3.25
   ATP [cytosol] + H_2O [cytosol] + Sulfate [periplasm] => ADP [cytosol] + H+ [cytosol] + Phosphate [cytosol] + Sulfate [cytosol]
   Genes: WP_055967078.1 or WP_235515860.1
   Rhea 10192, 10193; MetaNetX MNXR104655

385. Taurine transport via ABC system (periplasm), EC 3.6.3.36
   ATP [cytosol] + H_2O [cytosol] + Taurine [periplasm] => ADP [cytosol] + H+ [cytosol] + Phosphate [cytosol] + Taurine [cytosol]
   Genes: WP_055967491.1 or WP_235515860.1
   Rhea 14613, 14614; MetaNetX MNXR104732

386. L-threonine transport via ABC system
   ATP [cytosol] + H_2O [cytosol] + L-Threonine [extracellular space] => ADP [cytosol] + H+ [cytosol] + Phosphate [cytosol] + L-Threonine [cytosol]
   Genes: WP_035396804.1 or WP_041255311.1 or WP_055967221.1
   MetaNetX MNXR104849

387. L-threonine transport via ABC system (periplasm)
   ATP [cytosol] + H_2O [cytosol] + L-Threonine [periplasm] => ADP [cytosol] + H+ [cytosol] + Phosphate [cytosol] + L-Threonine [cytosol]
   Genes: WP_055966666.1
   MetaNetX MNXR104849

388. TRPabc
   ATP [cytosol] + H_2O [cytosol] + L-Tryptophan [extracellular space] => ADP [cytosol] + H+ [cytosol] + Phosphate [cytosol] + L-Tryptophan [cytosol]
   Genes: WP_041255311.1 or WP_055967221.1
   MetaNetX MNXR163107

389. Thiosulfate transport via ABC system (periplasm), EC 3.6.3.25
   ATP [cytosol] + H_2O [cytosol] + Thiosulfate [periplasm] => ADP [cytosol] + H+ [cytosol] + Phosphate [cytosol] + Thiosulfate [cytosol]
   Genes: WP_055967078.1
   Rhea 29871, 29872; MetaNetX MNXR104964

390. Cysteine synthase  Thiosulfate, EC 2.5.1.47, 2.5.1.49, 4.2.99.8
   O-Acetyl-L-serine + Reduced thioredoxin + Thiosulfate => Acetate + L-Cysteine + H+ + Sulfite + Oxidized thioredoxin  (cytosol)
   Genes: WP_023466565.1
   MetaNetX MNXR152927

391. TYRabc
   ATP [cytosol] + H_2O [cytosol] + L-Tyrosine [extracellular space] => ADP [cytosol] + H+ [cytosol] + Phosphate [cytosol] + L-Tyrosine [cytosol]
   Genes: WP_041255311.1 or WP_055967221.1
   MetaNetX MNXR174895

392. Valine dehydrogenase, EC 1.4.1.23, 1.4.1.9
   H_2O + Nicotinamide adenine dinucleotide + L-Valine <=> 3-Methyl-2-oxobutanoate + H+ + Nicotinamide adenine dinucleotide - reduced + Ammonium  (cytosol)
   Genes: WP_023467593.1
   Rhea 30763, 30764; KEGG R01434; MetaNetX MNXR105183

393. BKDA2
   3-Methyl-2-oxobutanoate + Lipoamide => S-(2-Methylpropanoyl)-dihydrolipoamide + CO_2  (cytosol)
   Genes: WP_055970153.1
   MetaNetX MNXR152647

394. 2-methylpropanoyl-CoA enzyme N6-dihydrolipoyllysine
   Dihydrolipoamide + Isobutyryl-CoA <=> S-(2-Methylpropanoyl)-dihydrolipoamide + Coenzyme A + H+  (cytosol)
   MetaNetX MNXR190202

395. L-valine transport via ABC system (periplasm)
   ATP [cytosol] + H_2O [cytosol] + L-Valine [periplasm] => ADP [cytosol] + H+ [cytosol] + Phosphate [cytosol] + L-Valine [cytosol]
   Genes: WP_055966666.1
   Rhea 29803, 29804; MetaNetX MNXR105187

396. L-valine transport out via proton antiport (periplasm)
   H+ [periplasm] + L-Valine [cytosol] => H+ [cytosol] + L-Valine [periplasm]
   Genes: WP_023467762.1
   MetaNetX MNXR123969

397. L-valine reversible transport via proton symport (periplasm)
   H+ [periplasm] + L-Valine [periplasm] => H+ [cytosol] + L-Valine [cytosol]
   Genes: WP_023467762.1 or WP_023468872.1
   MetaNetX MNXR105188

398. 3-hydroxyacyl-CoA dehydratase (3-hydroxypentanoyl-CoA)
   3-Hydroxypentoyl-CoA <=> H_2O + Pent-2-enoyl-CoA  (cytosol)
   Genes: WP_023466997.1
   MetaNetX MNXR105198

399. Zinc (Zn+2) transport via ABC system (periplasm), EC 3.6.3.5
   ATP [cytosol] + H_2O [cytosol] + Zinc [periplasm] => ADP [cytosol] + H+ [cytosol] + Phosphate [cytosol] + Zinc [cytosol]
   Genes: WP_023467526.1 or WP_029342826.1 or WP_055966666.1 or WP_055966828.1
   Rhea 29795, 29796; MetaNetX MNXR105281

400. Zinc (Zn+2) transport out via proton antiport (periplasm)
   H+ [periplasm] + Zinc [cytosol] => H+ [cytosol] + Zinc [periplasm]
   Genes: WP_023466748.1 or WP_035398151.1
   Rhea 28839, 28840; MetaNetX MNXR105278

401. Zinc transport in via permease (no H+)
   Zinc [periplasm] => Zinc [cytosol]
   Genes: WP_023467025.1
   Rhea 29351, 29352; MetaNetX MNXR105280

402. Zinc (Zn+2) transport via diffusion (extracellular to periplasm)
   Zinc [extracellular space] <=> Zinc [periplasm]
   Genes: WP_055969603.1
   Rhea 29351, 29352; MetaNetX MNXR105280

403. ATP maintenance requirement, EC 3.6.1.15, 3.6.1.3, 3.6.1.5
   ATP + H_2O => ADP + H+ + Phosphate  (cytosol)
   KEGG R00086; MetaNetX MNXR153054

404. L-methionine tranport out via proton antiport (periplasm)
   H+ [periplasm] + L-Methionine [cytosol] => H+ [cytosol] + L-Methionine [periplasm]
   MetaNetX MNXR101491

405. Ribonucleoside-triphosphate reductase (ATP) (flavodoxin)
   ATP + Flavodoxin (reduced) - obsolete => DATP + Flavodoxin (oxidized) - obsolete + H_2O  (cytosol)
   Genes: WP_055967138.1 or WP_055969417.1 or (WP_055967138.1 and WP_055969417.1)
   MetaNetX MNXR104071

406. Flavodoxin reductase (NADPH), EC 1.19.1.1
   Flavodoxin (oxidized) - obsolete + H+ + Nicotinamide adenine dinucleotide phosphate - reduced => Flavodoxin (reduced) - obsolete + Nicotinamide adenine dinucleotide phosphate  (cytosol)
   Genes: WP_055969417.1
   MetaNetX MNXR153576

407. Ribonucleoside-triphosphate reductase (GTP) (flavodoxin)
   Flavodoxin (reduced) - obsolete + GTP => DGTP + Flavodoxin (oxidized) - obsolete + H_2O  (cytosol)
   Genes: WP_055967138.1 or WP_055969417.1 or (WP_055967138.1 and WP_055969417.1)
   MetaNetX MNXR104074

408. Ribonucleoside-triphosphate reductase (CTP) (flavodoxin)
   CTP + Flavodoxin (reduced) - obsolete => DCTP + Flavodoxin (oxidized) - obsolete + H_2O  (cytosol)
   Genes: WP_055967138.1 or WP_055969417.1 or (WP_055967138.1 and WP_055969417.1)
   MetaNetX MNXR104077

409. Ribonucleoside-triphosphate reductase (UTP) (flavodoxin)
   Flavodoxin (reduced) - obsolete + UTP => DUTP + Flavodoxin (oxidized) - obsolete + H_2O  (cytosol)
   Genes: WP_055967138.1 or WP_055969417.1 or (WP_055967138.1 and WP_055969417.1)
   MetaNetX MNXR104080

410. Acetoin dehydrogenase
   R Acetoin + Nicotinamide adenine dinucleotide phosphate => Diacetyl + H+ + Nicotinamide adenine dinucleotide phosphate - reduced  (cytosol)
   Genes: WP_023468374.1
   KEGG R02856; MetaNetX MNXR95421

411. Diacetyl diffusion
   Diacetyl [cytosol] <=> Diacetyl [extracellular space]
   MetaNetX MNXR136617

412. 3  AMP transport inout via proton symport
   3 AMP [extracellular space] + H+ [extracellular space] => 3 AMP [cytosol] + H+ [cytosol]
   MetaNetX MNXR190432

413. 3  CMP transport in via proton symport
   3 CMP [extracellular space] + H+ [extracellular space] => 3 CMP [cytosol] + H+ [cytosol]
   MetaNetX MNXR94860

414. 3-methylbutanoic acid transport via diffusion (extracellular to periplasm)
   3-Methylbutanoic acid [extracellular space] <=> 3-Methylbutanoic acid [periplasm]
   Genes: WP_055969603.1
   MetaNetX MNXR94918

415. Fatty-acid--CoA ligase (isovalerate transport via vectoral Co-A coupling)
   3-Methylbutanoic acid [periplasm] + ATP [cytosol] + Coenzyme A [cytosol] + H+ [periplasm] => AMP [cytosol] + H+ [cytosol] + Isovaleryl-CoA [cytosol] + Diphosphate [cytosol]
   MetaNetX MNXR99202

416. LalaDgluMdap (tripeptide) transport via diffusion (extracellular to periplasm)
   L-alanine-D-glutamate-meso-2,6-diaminoheptanedioate [extracellular space] <=> L-alanine-D-glutamate-meso-2,6-diaminoheptanedioate [periplasm]
   MetaNetX MNXR192668

417. 3  UMP transport in via proton symport
   3 UMP [extracellular space] + H+ [extracellular space] => 3 UMP [cytosol] + H+ [cytosol]
   MetaNetX MNXR190464

418. 4-hydroxybenzaldehyde transport via diffusion (extracellular to periplasm)
   4-Hydroxybenzaldehyde [extracellular space] <=> 4-Hydroxybenzaldehyde [periplasm]
   Genes: WP_055969603.1
   MetaNetX MNXR95006

419. ABG4t2
   4-aminobenzoate-glutamate [extracellular space] + H+ [extracellular space] => 4-aminobenzoate-glutamate [cytosol] + H+ [cytosol]
   Genes: WP_055969638.1
   MetaNetX MNXR154179

420. L arabinitol transport via passive diffusion
   L Arabinitol [extracellular space] <=> L Arabinitol [cytosol]
   MetaNetX MNXR152735

421. L arabinitol transport via passive diffusion
   L Arabinitol [extracellular space] <=> L Arabinitol [cytosol]
   MetaNetX MNXR152734

422. Arabinose reductase, EC 1.1.1.2, 1.1.1.21
   L-Arabinose + H+ + Nicotinamide adenine dinucleotide phosphate - reduced <=> L Arabinitol + Nicotinamide adenine dinucleotide phosphate  (cytosol)
   Genes: WP_055970197.1
   MetaNetX MNXR153007

423. N-acetyl-D-mannosamine transport via PTS
   N-Acetyl-D-mannosamine [extracellular space] + Phosphoenolpyruvate [cytosol] => N-Acetyl-D-mannosamine 6-phosphate [cytosol] + Pyruvate [cytosol]
   Genes: WP_023469728.1 or (WP_012371023.1 and WP_023469128.1)
   MetaNetX MNXR190535

424. Acyl-CoA dehydrogenase (octanoyl-CoA), EC 1.3.3.6, 1.3.8.7, 1.3.8.8, 1.3.99.-, 1.3.99.3
   Flavin adenine dinucleotide oxidized + Octanoyl-CoA (n-C8:0CoA) <=> Flavin adenine dinucleotide reduced + Trans-Oct-2-enoyl-CoA  (cytosol)
   Rhea 30943, 30944; KEGG R03777; MetaNetX MNXR192396

425. Acyl CoA dehydrogenase  decanoyl CoA, EC 1.3.99.3
   Decanoyl CoA + Nicotinamide adenine dinucleotide <=> Trans-Dec-2-enoyl-CoA + H+ + Nicotinamide adenine dinucleotide - reduced  (cytosol)
   MetaNetX MNXR152816

426. Acyl CoA dehydrogenase  dodecanoyl CoA
   Dodecanoyl CoA n C120CoA + Nicotinamide adenine dinucleotide <=> H+ + Nicotinamide adenine dinucleotide - reduced + Trans Dodec 2 enoyl CoA  (cytosol)
   MetaNetX MNXR95314

427. Acyl-(acyl carrier protein):phosphate acyltransferase (C12:0)
   Dodecanoyl-ACP (n-C12:0ACP) + H+ + Phosphate => Acyl carrier protein + Dodecanoly-phosphate (n-C12:0)  (cytosol)
   Genes: WP_029342095.1
   MetaNetX MNXR95395

428. Acetate transport via diffusion (extracellular to periplasm)
   Acetate [extracellular space] <=> Acetate [periplasm]
   Genes: WP_055969603.1
   Rhea 27814, 27815; MetaNetX MNXR152867

429. L-alanine transport via diffusion (extracellular to periplasm)
   L-Alanine [extracellular space] <=> L-Alanine [periplasm]
   MetaNetX MNXR95706

430. L-alanine transport in via proton symport (periplasm)
   L-Alanine [periplasm] + H+ [periplasm] => L-Alanine [cytosol] + H+ [cytosol]
   Genes: WP_035397971.1
   Rhea 29443, 29444; MetaNetX MNXR151244

431. Aldose reductase (acetol)
   Acetol cytosol + H+ + Nicotinamide adenine dinucleotide - reduced => (R)-Propane-1,2-diol + Nicotinamide adenine dinucleotide  (cytosol)
   Genes: WP_023467840.1
   MetaNetX MNXR95790

432. R Propane 1 2 diol dehydratase
   (R)-Propane-1,2-diol => H_2O + Propanal  (cytosol)
   MetaNetX MNXR94682

433. GlcNAc-anhMurNAc transport via diffusion (extracellular to periplasm)
   N-Acetyl-D-glucosamine(anhydrous)N-Acetylmuramic acid [extracellular space] <=> N-Acetyl-D-glucosamine(anhydrous)N-Acetylmuramic acid [periplasm]
   MetaNetX MNXR95839

434. ANTDR
   ATP + Reduced FMN => DATP + FMN C17H19N4O9P + H_2O  (cytosol)
   Genes: WP_055967134.1
   MetaNetX MNXR192438

435. Ap4A synthetase, EC 2.7.7
   2 ATP + H+ => P1,P4-Bis(5'-adenosyl) tetraphosphate + Diphosphate  (cytosol)
   Genes: WP_055970158.1
   Rhea 34935, 34936; MetaNetX MNXR190684

436. L-arabinose transport via proton antiport (periplasm)
   L-Arabinose [cytosol] + H+ [periplasm] => L-Arabinose [periplasm] + H+ [cytosol]
   Genes: WP_055967693.1
   MetaNetX MNXR95937

437. Arginine/ornithine antiporter
   L-Arginine [extracellular space] + Ornithine [cytosol] <=> L-Arginine [cytosol] + Ornithine [extracellular space]
   Genes: WP_200934658.1
   Rhea 34991, 34992; MetaNetX MNXR95946

438. Arginine/ornithine antiporter (periplasm)
   L-Arginine [periplasm] + Ornithine [cytosol] <=> L-Arginine [cytosol] + Ornithine [periplasm]
   Genes: WP_200934658.1
   Rhea 34991, 34992; MetaNetX MNXR95946

439. Aspartate-semialdehyde dehydrogenase
   4-Phospho-L-aspartate + H+ + Nicotinamide adenine dinucleotide phosphate - reduced <=> L-Aspartate 4-semialdehyde + Nicotinamide adenine dinucleotide phosphate + Phosphate  (cytosol)
   Genes: WP_055966597.1
   KEGG R02291; MetaNetX MNXR96039

440. L-ascorbate transport via PEP:Pyr PTS
   L-Ascorbate [extracellular space] + Phosphoenolpyruvate [cytosol] => L-ascorbate-6-phosphate [cytosol] + Pyruvate [cytosol]
   Genes: WP_012371023.1 and WP_023469128.1
   MetaNetX MNXR151648

441. Arsenate reversible transport via symport (periplasm)
   Arsenate [periplasm] + H+ [periplasm] => Arsenate [cytosol] + H+ [cytosol]
   MetaNetX MNXR96074

442. L-aspartate transport in via proton symport (periplasm)
   L-Aspartate [periplasm] + H+ [periplasm] => L-Aspartate [cytosol] + H+ [cytosol]
   Genes: WP_050678866.1 or WP_055966926.1
   MetaNetX MNXR96106

443. Beta-alanine transport in via proton symport (periplasm)
   Beta-Alanine [periplasm] + H+ [periplasm] => Beta-Alanine [cytosol] + H+ [cytosol]
   Genes: WP_035397971.1
   Rhea 29459, 29460; MetaNetX MNXR96212

444. Beta glucosidase  cellobiose, EC 3.2.1.21, 3.2.1.74
   Cellobiose + H_2O => 2 D-Glucose  (extracellular space)
   Genes: WP_055969341.1
   KEGG R00306; MetaNetX MNXR151542

445. Butyryl-coA reductase (NADH), EC 1.2.1.10, 1.2.1.57, 1.2.1.87
   Butanoyl-CoA + H+ + Nicotinamide adenine dinucleotide - reduced => Butanal + Coenzyme A + Nicotinamide adenine dinucleotide  (cytosol)
   Rhea 22968, 22969; KEGG R01172; MetaNetX MNXR153111

446. Butyrate transport via diffusion (extracellular to periplasm)
   Butyrate (n-C4:0) [extracellular space] <=> Butyrate (n-C4:0) [periplasm]
   Genes: WP_055969603.1
   MetaNetX MNXR96352

447. Butyrate transport via sodium symport (periplasm)
   Butyrate (n-C4:0) [periplasm] + Sodium [periplasm] => Butyrate (n-C4:0) [cytosol] + Sodium [cytosol]
   MetaNetX MNXR96354

448. Benzoate transport in via proton symport (periplasm)
   Benzoate [periplasm] + H+ [periplasm] => Benzoate [cytosol] + H+ [cytosol]
   MetaNetX MNXR96371

449. CELBt2
   Cellobiose [extracellular space] + H+ [extracellular space] => Cellobiose [cytosol] + H+ [cytosol]
   Genes: WP_023467232.1
   MetaNetX MNXR137110

450. CELLBpts_2
   Cellobiose [extracellular space] + 2 H+ [cytosol] + Phosphoenolpyruvate [cytosol] => Cellobiose 6 phosphate C12H21O14P [cytosol] + Pyruvate [cytosol]
   Genes: WP_023469556.1 or (WP_055967723.1 and WP_055969344.1)
   MetaNetX MNXR96759

451. Chorismate synthase
   5-O-(1-Carboxyvinyl)-3-phosphoshikimate => Chorismate + Phosphate  (cytosol)
   Genes: WP_035396818.1
   KEGG R01714; MetaNetX MNXR96709

452. Anthranilate synthase (NH3)
   Chorismate + Ammonia => Anthranilate + H_2O + Pyruvate  (cytosol)
   Genes: WP_055966841.1
   KEGG R00985; MetaNetX MNXR152986

453. Chloride (Cl-1) transport via diffusion (extracellular to periplasm)
   Chloride [extracellular space] <=> Chloride [periplasm]
   Genes: WP_055969603.1
   Rhea 29823, 29824; MetaNetX MNXR96797

454. Catechol oxygen 2 3-oxidoreductasedecyclizing
   Catechol + O_2 => 2-Hydroxymuconate semialdehyde  (cytosol)
   Genes: WP_053452465.1
   MetaNetX MNXR153133

455. Cobalt (Co+2) transport out via proton antiport (periplasm)
   Cobalt [cytosol] + H+ [periplasm] => Cobalt [periplasm] + H+ [cytosol]
   Genes: WP_023466748.1 or WP_035398151.1
   MetaNetX MNXR96820

456. Copper (Cu+1) transport via diffusion (extracellular to periplasm)
   Cu+ [extracellular space] <=> Cu+ [periplasm]
   Genes: WP_055969603.1
   MetaNetX MNXR96954

457. Cuprous Oxidase (Cu+1), EC 1.16.3
   4 Cu+ + 4 H+ + O_2 => 4 Copper + 2 H_2O  (periplasm)
   Genes: WP_082486906.1
   Rhea 30083, 30084; MetaNetX MNXR96948

458. Tetrapeptide L,D-carboxypeptidase (periplasm)
   L-alanine-D-glutamate-meso-2,6-diaminoheptanedioate-D-alanine + H_2O => L-alanine-D-glutamate-meso-2,6-diaminoheptanedioate + D-Alanine  (periplasm)
   Genes: WP_023469548.1
   MetaNetX MNXR192670

459. N-Acetyl-D-glucosamine(anhydrous)N-Acetylmuramyl-tripeptide amidase (periplasm)
   N-Acetyl-D-glucosamine(anhydrous)N-Acetylmuramyl-tripeptide + H_2O => L-alanine-D-glutamate-meso-2,6-diaminoheptanedioate + N-Acetyl-D-glucosamine(anhydrous)N-Acetylmuramic acid  (periplasm)
   Genes: WP_055968486.1
   MetaNetX MNXR192674

460. N-Acetyl-D-glucosamine(anhydrous)N-Acetylmuramyl-tetrapeptide amidase (periplasm)
   N-Acetyl-D-glucosamine(anhydrous)N-Acetylmuramyl-tetrapeptide + H_2O => L-alanine-D-glutamate-meso-2,6-diaminoheptanedioate-D-alanine + N-Acetyl-D-glucosamine(anhydrous)N-Acetylmuramic acid  (periplasm)
   Genes: WP_055968486.1
   MetaNetX MNXR152897

461. N-Acetyl-D-glucosamine(anhydrous)N-Acetylmuramyl-tetrapeptide L,D-carboxypeptidase (periplasmic)
   N-Acetyl-D-glucosamine(anhydrous)N-Acetylmuramyl-tetrapeptide + H_2O => D-Alanine + N-Acetyl-D-glucosamine(anhydrous)N-Acetylmuramyl-tripeptide  (periplasm)
   Genes: WP_023469548.1
   MetaNetX MNXR152899

462. GlcNAc-anhMurNAc tripeptide transport in via proton symport (periplasm)
   N-Acetyl-D-glucosamine(anhydrous)N-Acetylmuramyl-tripeptide [periplasm] + H+ [periplasm] => N-Acetyl-D-glucosamine(anhydrous)N-Acetylmuramyl-tripeptide [cytosol] + H+ [cytosol]
   MetaNetX MNXR95545

463. Glutathione hydralase (periplasmic), EC 3.4.19.13
   Reduced glutathione + H_2O => Cys Gly + L-Glutamate  (periplasm)
   Rhea 28807, 28808; KEGG R00494; MetaNetX MNXR100136

464. L-glutamate transport via diffusion (extracellular to periplasm)
   L-Glutamate [extracellular space] <=> L-Glutamate [periplasm]
   MetaNetX MNXR145089

465. B-galactosidase, EC 3.2.1.108, 3.2.1.23
   H_2O + Lactose => D-Galactose + D-Glucose  (periplasm)
   Rhea 10076, 10077; MetaNetX MNXR145403

466. Murein D,D-carboxypeptidase (murein5px4p) (periplasm), EC 3.4.16.4
   H_2O + Two disacharide linked murein units, pentapeptide crosslinked tetrapeptide (A2pm->D-ala) (middle of chain) => D-Alanine + Two disacharide linked murein units, tetrapeptide corsslinked tetrapeptide (A2pm->D-ala) (middle of chain)  (periplasm)
   Genes: WP_055969539.1
   MetaNetX MNXR152192

467. Murein D,D-endopeptidase (murein4px4p) (periplasm)
   H_2O + Two disacharide linked murein units, tetrapeptide corsslinked tetrapeptide (A2pm->D-ala) (middle of chain) => Two linked disacharide tetrapeptide murein units (uncrosslinked, middle of chain)  (periplasm)
   Genes: WP_023467452.1 or WP_023469548.1 or WP_055967156.1
   MetaNetX MNXR152200

468. Murein L,D-carboxypeptidase (murein4p4p) (periplasm), EC 3.4.17.13
   H_2O + Two linked disacharide tetrapeptide murein units (uncrosslinked, middle of chain) => D-Alanine + Two linked disacharide tetrapeptide and tripeptide murein units (uncrosslinked, middle of chain)  (periplasm)
   MetaNetX MNXR152204

469. Murein L,D-carboxypeptidase (murein4p3p) (periplasm), EC 3.4.17.13
   H_2O + Two linked disacharide tetrapeptide and tripeptide murein units (uncrosslinked, middle of chain) => D-Alanine + Two linked disacharide tripeptide murein units (uncrosslinked, middle of chain)  (periplasm)
   MetaNetX MNXR152208

470. Murein lytic transglycosylase (murein3p3p) (periplasm)
   Two linked disacharide tripeptide murein units (uncrosslinked, middle of chain) => 2 N-Acetyl-D-glucosamine(anhydrous)N-Acetylmuramyl-tripeptide  (periplasm)
   Genes: WP_055968486.1
   MetaNetX MNXR152218

471. Murein lytic transglycosylase (murein4p3p) (periplasm)
   Two linked disacharide tetrapeptide and tripeptide murein units (uncrosslinked, middle of chain) => N-Acetyl-D-glucosamine(anhydrous)N-Acetylmuramyl-tripeptide + N-Acetyl-D-glucosamine(anhydrous)N-Acetylmuramyl-tetrapeptide  (periplasm)
   Genes: WP_055968486.1
   MetaNetX MNXR152216

472. GlcNAc-anhMurNAc tetrapeptide transport in via proton symport (periplasm)
   N-Acetyl-D-glucosamine(anhydrous)N-Acetylmuramyl-tetrapeptide [periplasm] + H+ [periplasm] => N-Acetyl-D-glucosamine(anhydrous)N-Acetylmuramyl-tetrapeptide [cytosol] + H+ [cytosol]
   MetaNetX MNXR152903

473. Murein lytic transglycosylase (murein4p4p) (periplasm)
   Two linked disacharide tetrapeptide murein units (uncrosslinked, middle of chain) => 2 N-Acetyl-D-glucosamine(anhydrous)N-Acetylmuramyl-tetrapeptide  (periplasm)
   Genes: WP_055968486.1
   MetaNetX MNXR152214

474. Murein D,D-carboxypeptidase (murein5px4px4p) (periplasm), EC 3.4.16.4
   H_2O + Three disacharide linked murein units (pentapeptide crosslinked tetrapeptide (A2pm->D-ala) tetrapeptide corsslinked tetrapeptide (A2pm->D-ala)) (middle of chain) => D-Alanine + Three disacharide linked murein units (tetrapeptide crosslinked tetrapeptide (A2pm->D-ala) & tetrapeptide corsslinked tetrapeptide (A2pm->D-ala)) (middle of chain)  (periplasm)
   Genes: WP_055969539.1
   MetaNetX MNXR152194

475. Murein D,D-endopeptidase (murein4px4px4p) (periplasm)
   H_2O + Three disacharide linked murein units (tetrapeptide crosslinked tetrapeptide (A2pm->D-ala) & tetrapeptide corsslinked tetrapeptide (A2pm->D-ala)) (middle of chain) => Three disacharide linked murein units (tetrapeptide crosslinked tetrapeptide (A2pm->D-ala), one uncrosslinked tetrapaptide) (middle of chain)  (periplasm)
   Genes: WP_023467452.1 or WP_023469548.1 or WP_055967156.1
   MetaNetX MNXR152202

476. Murein lytic transglycosylase (murein4px4p4p) (periplasm)
   Three disacharide linked murein units (tetrapeptide crosslinked tetrapeptide (A2pm->D-ala), one uncrosslinked tetrapaptide) (middle of chain) => N-Acetyl-D-glucosamine(anhydrous)N-Acetylmuramyl-tetrapeptide + Two disacharide linked murein units, tetrapeptide corsslinked tetrapeptide (A2pm->D-ala) (middle of chain)  (periplasm)
   Genes: WP_055968486.1
   MetaNetX MNXR152220